blankName (saracardoso/Metabolic_Models): Exchange/demand reactions
Organism: Homo sapiens
1497 reactions.

reaction | equation | compartment | EC | gene rule | PMID
MAR10389: Transport of Myo-Inositol 1-Phosphate, Proton Symport | H+ [extracellular] + inositol-1-phosphate [extracellular] → H+ [cytosol] + inositol-1-phosphate [cytosol] | several | - | - | 8145081 Closed in the default model.
Boundary reactions, extracellular, closed by default: benzo[a]pyrene; naphthalene; aflatoxin B1; trichloroethene; bromobenzene; 7,12-dimethylbenz[a]anthracene; 1-nitronaphthalene; 1,1-dichloroethylene; 1,2-dibromoethane; chylomicron; SMCFA-blood-pool; heptylic acid; undecylic acid; NEFA blood pool in; VLDL; LDL; HDL remnant; NEFA blood pool out; phospholipids extracellular pool; PNP; dihydroneopterin; heparan sulfate proteoglycan; keratan sulfate I, degradation product 1; hyaluronan biosynthesis, precursor 1; PA6; disialyl-T antigen; LPL; gamma-tocotrienol; chitin-component; selenate; 1-organyl-2-lyso-sn-glycero-3-phosphocholine; 10-formyl-THF; 10-formyl-THF-glu(5); 10-formyl-THF-glu(6); 10-formyl-THF-glu(7); fatty acid pool; (24R)-24,25-dihydroxycalciol; 4-nitrocatechol; 4-hydroxy-tolbutamide; 4-nitrophenyl-sulfate; 5alpha-dihydrotestosterone-glucuronide; 5alpha-dihydrotestosterone-sulfate; 6beta-hydroxytestosterone; hexaglutamyl-folate(THF); heptaglutamyl-folate(THF); type III A glycolipid; type IIIAb; N-acetylglucosamine; acetylcholine; sialyl(1,3)-sialyl(2,6)-galactosylgloboside; sialyl(2,3)-sialyl(2,6)-galactosylgloboside; VI3NeuAc-nLc6Cer; alpha-pinene-oxide; (+)-alpha-pinene; bilirubin-monoglucuronoside; CMP; coumarin; 2,6-dimethylheptanoyl-carnitine; aflatoxin B1-exo-8,9-epoxide; ebastine; hydroxylated-ebastine; 16-glucuronide-estriol; estrone-glucuronide; III3Fuc-nLc6Cer; glycolipid; IV3NeuAc,III3Fuc-nLc4Cer; fucfuc132galacglcgal14acglcgalgluside heparan sulfate; fucfucfucgalacglcgal14acglcgalgluside heparan sulfate; lacto-N-fucopentaosyl-III-ceramide; fucgalfucgalacglcgalgluside heparan sulfate; fucosyl-galactosylgloboside; 6-deoxy-L-galactose; gal-glcnac-gal-globoside; galfuc12gal14acglcgalgluside heparan sulfate; galfucgalacglcgal14acglcgalgluside heparan sulfate; galgalfucfucgalacglcgalacglcgal14acglcgalgluside heparan sulfate; galgalgalthcrm heparan sulfate; GD1beta; (5-L-glutamyl)-L-amino acid; GP1c; guanine; umbelliferone; 6-hydroxypaclitaxel; IDP; maltotriose; nifedipine; hydroxy-nifedipine; O2-; hydroxide; (1R,2S)-naphthalene 1,2-oxide; [protein]-L-lysine; perillyl alcohol; sphingosylphosphorylcholine; starch structure 1; starch structure 2; D-tagatose; paclitaxel; thymine; tolbutamide; trehalose; 3,5,3-triiodothyronine-4-sulfate; testosterone glucuronide; testosterone sulfate; tyramine-O-sulfate; UTP; 12-hydroxydodecanoic acid; 14-hydroxytetradecanoic acid; 16-hydroxyhexadecanoic acid; 19-hydroxytestosterone; maltodecaose; phenylacetylglycine; itaconate; hyodeoxycholate; glycodeoxycholate; 4-nitrophenyl-phosphate; 5-L-gamma-glutamyl; agmatine; G00086; spermine dialdehyde; G00040; G00079; G00082; G00083; eumelanin; core 5; core 7; core 8; mem2emgacpail_prot heparan sulfate; 4-hydroxyretinoic acid; m3gacpail_prot heparan sulfate; dolichol; albumin; Fatty Acid 9-Cis-Retinol; ceramide-1P pool; (4Z,7Z,10Z,13Z,16Z)-DPA; Ley Glycolipid; Leb Glycolipid; glycogenin G4G7; Glycogen, Structure 4 (Glycogenin-1,6-{2[1,4-Glc], [1,4-Glc]}); Glycogen, Structure 5 (Glycogenin-2[1,4-Glc]); (6Z,9Z)-octadecadienoic acid; PE-LD pool; cholest-5-ene-3beta,7alpha,24(S)-triol; 4-aminobutanal; 6-[(1S,2R)-1,2-dihydroxy-3-triphosphooxypropyl]-7,8-dihydropterin; dTMP; dTTP; isomaltose; 3-keto-beta-D-galactose; lactose-6-phosphate.
Boundary reactions, extracellular, closed by default: gamma-glutamyl-beta-cyanoalanine; gamma-glutamyl-3-aminopropiononitrile; GM2; prostaglandin H2; prostaglandin I2; dTDP; L-3-cyanoalanine; antichymotrypsin; antitrypsin; fibrinogen; haptoglobin; plasminogen; prothrombin; reverse triiodthyronine; prostaglandin B1; prostaglandin C1; prostaglandin C2; prostaglandin G2; spermine monoaldehyde; spermidine monoaldehyde 2; spermidine dialdehyde; spermidine monoaldehyde 1; maltopentaose; beta-casomorphin; beta-casomorphin (1-6); neocasomorphin; neocasomorphin (1-5); apelin-13; apelin-(1-12); maltoheptaose; maltononaose; kinetensin; kinetensin 1-7; kinetensin 1-8; neuromedin N; neuromedin N(1-4); kinetensin 1-3; kinetensin 4-8; N-acetyl-seryl-aspartyl-lysyl-proline; N-acetyl-seryl-aspartate; lysyl-proline; UDP-galactose; D-galactosyl-N-acylsphingosine; alloxan; alpha-CEHC-glucuronide; 3-carboxy-alpha-chromanol; Sebacoyl Carnitine; Malonyl Carnitine; Succinyl Carnitine; Lauroyl Carnitine; Tetradecadienoyl Carnitine; D-alanyl-D-alanine; Beta-Glucans; Beta Glucan-Glycocholate Complex; Beta Glucan-Taurocholic Acid Complex; Beta Glucan-Taurodeoxycholic Acid Complex; Glycyl-Glycine; Gums; Guar Gum-Deoxyxholic Acid Complex; Guar Gum-Glycocholate Complex; Guar Gum-Taurocholic Acid Complex; Leucyl-Glycine; Leucylleucine; Pectin; Pectin-Deoxycholic Acid Complex; Pectin-Glycocholate Complex; Pectin-Taurocholic Acid Complex; Psyllium; Psillium-Glycocholic Acid Complex; Psyllium-Taurocholic Acid Complex; Psyllium-Taurodeoxycholic Acid Complex; S-Sulfo-L-Cysteine; cysteamine; dephospho-CoA; hypotaurine; phosphopantetheine; pantetheine; 5-methylthioadenosine; AICAR; 3-ureidopropionate; xanthosine-5-phosphate; nicotinate ribonucleotide; orotidine-5-phosphate; 3-Methyl-Thio-Propionate; 21-hydroxypregnenolone; 3-ureidoisobutyrate; Acetyl-L-Lysine; Acetyl-Threonine; 2-Hydroxyadipic Acid; 19-Hydroxyandrost-4-Ene-3,17-Dione; lipoxin B4; N-acetyl-L-alanine; N-acetyl-L-asparagine; 5,12,20-TriHETE; N-formimino-L-glutamate; homocarnosine; 20-COOH-LTB4; 20-OH-LTB4; inositol-1-phosphate; N-acetyl-L-aspartate; N-(omega)-hydroxyarginine; saccharopine; Cia-5,8, Tetradecadienoic Acid; threonate; 1-Vaccenoyl-Cholesterol, Cholesterol-Ester (18:1, Delta 11); 1-Linoleoyl-Cholesterol, Cholesterol-Ester (18:2, Delta 9, 12); 1-Gamma-Linolenoyl-Cholesterol, Cholesterol-Ester (18:3, Delta 6, 9, 12); Cholesteryl Arachidonate, Cholesterol-Ester (20:4, Delta 5,8,11,14); 1-Timnodnoyl-Cholesterol, Cholesterol-Ester (20:5, Delta 5,8,11,14,17); Cholesteryl Docosahexanoate, Cholesterol-Ester (22:6, Delta 4,7,10,13,16,19); Acetyl Isoleucine (Chemspider Id: 9964364); N-Acetylleucine; Acetylhomoserine; Phenylacetylglycine_phacgly; Glycerol 2-Phosphate; L-cysteate; OAA; Phenyllactate; (9E)-tetradecenoic acid; Alanyl-Arginyl-Cysteine; Alanyl-Arginyl-Glycine; Alanyl-Asparaginyl-Leucine; Alanyl-Glycyl-Lysine; Alanyl-Histidyl-Alanine; Alanyl-Lysine-Threonine; Arginyl-Alanyl-Alanine; Arginyl-Alanine-Phenylalanine; Arginyl-Alanyl-Threonine; Arginyl-Arginine; Arginyl-Arginyl-Lysine; Arginyl-Arginyl-Metheonine; Arginyl-Cystinyl-Glycine; Arginyl-Cystinyl-Serine; Arginyl-Glutamyl-Glutamate; Arginyl-Glutamyl-Proline; Arginyl-Glycyl-Glycine; Arginyl-Histidyl-Threonine; Arginyl-Leucyl-Phenylalanine; Arginyl-Lysyl-Aspartate; Arginyl-Phenylalanine-Arginine; Arginyl-Prolyl-Methionine; Arginyl-Prolyl-Threonine; Arginyl-Seryl-Serine; Argtyrval; Arginyl-Valyl-Cysteine; Arginyl-Valyl-Tryptophan; Asparaginyl-Asparaginyl-Arginine; Asparaginyl-Cysteinyl-Cysteine; Asparaginyl-Methionyl-Proline; Asparaginyl-Phenylalanyl-Aspartate.
Boundary reactions, extracellular, closed by default: Asparaginyl-Phenylalanyl-Cysteine; Asparaginyl-Tyrosyl-Glycine; Asparaginyl-Tyrosyl-Phenylalanine; Asparaginyl-Tyrosyl-Threonine; Asparaginyl-Alanyl-Arginine; Aspartyl-Asparaginyl-Glutamate; Aspartyl-Glutamate; Aspartyl-Glutamyl-Tryptophan; Aspartyl-Histidyl-Cysteine; Aspartyl-Histidyl-Proline; Aspartyl-Lysyl-Glutamate; Aspartyl-Lysyl-Histidine; Aspartyl-Prolyl-Lysine; Aspartyl-Valyl-Asparagine; Cystyl-Asparaginyl-Methionine; Cystyl-Aspartyl-Phenylalanine; Cystyl-Cysteine; Cystyl-Glutaminyl-Methionine; Cystyl-Glutamyl-Histidine; Cystyl-Glutamyl-Tryptophan; Cystyl-Leucyl-Threonine; Cystyl-Seryl-Methionine; Cystyl-Tyrosyl-Asparagine; Glutaminyl-Asparaginyl-Glutamine; Glutaminyl-Histidyl-Histidine; Glutaminyl-Histidyl-Lysine; Glutaminyl-Lysyl-Lysine; Glutaminyl-Lysyl-Tryptophan; Glutaminyl-Prolyl-Glutamate; Glutaminyl-Tryptophanyl-Glutamate; Glutaminyl-Tyrosyl-Leucine; Glutaminyl-Arginyl-Leucine; Glutaminyl-Asparaginyl-Leucine; Glutamyl-Glutamate; Glutamyl-Isoleucyl-Lysine; Glutamyl-Leucine; Glutamyl-Methionine; Glutamyl-Methioninyl-Histidine; Glutamyl-Threonine; Glutamyl-Threonyl-Lysine; Glutamyl-Tryptophanyl-Alanine; Glycyl-Histidyl-Asparagine; Glycyl-Histidyl-Lysine; Glycyl-Lysyl-Cysteine; Glycyl-Lysyl-Phenylalanine; Glycyl-Tyrosyl-Lysine; Glycyl-Valyl-Histidine; Histidyl-Arginyl-Cysteine; Histidyl-Arginyl-Serine; Histidyl-Aspartate; Histidyl-Cystyl-Cysteine; Histidyl-Glutaminyl-Alanine; Histidyl-Glutamate; Histidyl-Glutamyl-Glutamine; Histidyl-Lysyl-Lysine; Histidyl-Histidyl-Lysine; Histidyl-Lysyl-Alanine; Histidyl-Lysyl-Glutamate; Histidyl-Lysyl-Isoleucine; Histidyl-Lysyl-Threonine; Histidyl-Lysyl-Valine; Histidyl-Methionine; Histidyl-Methionyl-Glutamine; Histidyl-Phenylalanyl-Arginine; Histidyl-Prolyl-Lysine; Histidyl-Tryptophanyl-Histidine; Isoleucyl-Arginyl-Isoleucine; Isoleucyl-Asparaginyl-Histidine; Isolecyl-Aspartate; Isolecyl-Glutaminyl-Glutamate; Isolecyl-Glycyl-Arginine; Isolecyl-Prolyl-Lysine; Isolecyl-Seryl-Arginine; Isolecyl-Tryptophanyl-Tyrosine; Leucyl-Alanyl-Arginine; Leucyl-Asparaginyl-Aspartate; Leucyl-Aspartyl-Lysine; Leucyl-Leucyl-Tryptophan; Leucyl-Proline; Leucyl-Prolyl-Arginine; Leucyl-Seryl-Tryptophan; Leucyl-Tryptophan; Leucyl-Tryptophanyl-Arginine; Leucyl-Tyrosyl-Tyrosine; Leucyl-Valine; Lysyl-Arginyl-Leucine; Lysyl-Cysteinyl-Histidine; Lysyl-Glutaminyl-Phenylalanine; Lysyl-Glutamyl-Glutamate; Lysyl-Lysyl-Lysine; Lysyl-Phenylalanyl-Isoleucine; Lysyl-Tryptophanyl-Arginine; Lysyl-Tyrosyl-Isoleucine; Lysyl-Valyl-Phenylalanine; Lysyl-Valyl-Tryptophan; Methionyl-Arginyl-Leucine; Methionyl-Asparaginyl-Tyrosine; Methionyl-Glutaminyl-Tyrosine; Methionyl-Glycyl-Arginine; Methionyl-Histidyl-Lysine; Methionyl-Methionyl-Isoleucine; Methionyl-Phenylalanyl-Arginine; Methionyl-Tryptophanyl-Phenylalanine; Phenylalanyl-Asparaginyl-Methionine; Phenylalanyl-Aspartate; Phenylalanyl-Glutaminyl-Phenylalanine; Phenylalanyl-Leucine; Phenylalanyl-Leucyl-Aspartate; Phenylalanyl-Leucyl-Histidine; Phenylalanyl-Lysyl-Alanine; Phenylalanyl-Lysyl-Proline; Phenylalanyl-Phenylalanine; Phenylalanyl-Phenylalaninyl-Asparagine; Phenylalanyl-Phenylalaninyl-Threonine; Phenylalanyl-Prolyl-Arginine; Phenylalanyl-Seryl-Tryptophan; Phenylalanyl-Threonyl-Lysine; Phenylalanyl-Tryptophanyl-Leucine; Phenylalanyl-Tyrosine; Phenylalanyl-Tyrosinyl-Glutamine; Phenylalanyl-Tyrosinyl-Lysine; Prolyl-Arginyl-Aspartate; Prolyl-Arginyl-Cysteine; Prolyl-Asparaginyl-Cysteine; Prolyl-Cysteine; Prolyl-Glutaminyl-Proline; Prolyl-Glutamatsyl-Lysine; Prolyl-Histidine; Prolyl-Histidyl-Tyrosine; Prolyl-Leucyl-Arginine; Prolyl-Lysyl-Proline; Prolyl-Phenylalanine; Prolyl-Prolyl-Arginine; Prolyl-Prolyl-Proline; Prolyl-Tryptophanyl-Lysine; Prolyl-Tryptophanyl-Threonine; Prolyl-Valyl-Glutamine; Seryl-Arginyl-Alanine; Seryl-Arginyl-Tryptophan; Seryl-Cysteinyl-Arginine; Seryl-Glycyl-Glutamate; Seryl-Lysyl-Histidine; Seryl-Phenylalanyl-Lysine; Seryl-Tryptophanyl-Histidine; Threonyl-Arginyl-Tyrosine; Threonyl-Asparaginyl-Tyrosine; Threonyl-Glutaminyl-Glutamate; Threonyl-Glutaminyl-Tyrosine; Threonyl-Histidinyl-Histidine; Threonyl-Isoleucyl-Arginine.
Boundary reactions, extracellular, closed by default: Threonyl-Methionyl-Arginine; Threonyl-Phenylalanyl-Arginine; Threonyl-Seryl-Arginine; Threonyl-Threonyl-Arginine; Threonyl-Tyrosyl-Methionine; Tryptophanyl-Alanyl-Proline; Tryptophanyl-Arginyl-Alanine; Tryptophanyl-Aspartyl-Aspartate; Tryptophanyl-Glutaminyl-Glutamine; Tryptophanyl-Glutamyl-Glycine; Tryptophanyl-Glutamyl-Leucine; Tryptophanyl-Glutamyl-Proline; Tryptophanyl-Glutamyl-Tyrosine; Tryptophanyl-Glycyl-Leucine; Tryptophanyl-Glycyl-Phenylalanine; Tryptophanyl-Glycyl-Valine; Tryptophanyl-Histidyl-Methionine; Tryptophanyl-Isoleucyl-Lysine; Tryptophanyl-Isoleucyl-Tryptophan; Tryptophanyl-Leucyl-Valine; Tryptophanyl-Lysine; Tryptophanyl-Methionyl-Arginine; Tryptophanyl-Methionyl-Valine; Tryptophanyl-Phenylalanine; Tryptophanyl-Prolyl-Glycine; Tryptophanyl-Prolyl-Leucine; Tryptophanyl-Prolyl-Valine; Tryptophanyl-Seryl-Tyrosine; Tryptophanyl-Threonyl-Glutamate; Tryptophanyl-Threonyl-Isoleucine; Tryptophanyl-Threonyl-Tyrosine; Tryptophanyl-Tyrosyl-Glutamine; Tryptophanyl-Tyrosyl-Tyrosine; Tryptophanyl-Valyl-Aspartate; Tyrosyl-Alanine; Tyrosyl-Alaninyl-Phenylalanine; Tyrosyl-Arginyl-Glutamate; Tyrosyl-Arginyl-Serine; Tyrosyl-Aspartyl-Arginine; Tyrosyl-Cysteinyl-Glycine; Tyrosyl-Cysteinyl-Threonine; Tyrosyl-Glutamate; Tyrosyl-Leucyl-Arginine; Tyrosyl-Phenylalanyl-Tyrosine; Tyrosyl-Threonine; Tyrosyl-Tryptophanyl-Phenylalanine; Tyrosyl-Tyrosine; Tyrosyl-Valyl-Methionine; Valyl-Arginyl-Glycine; Valyl-Histidyl-Asparagine; Valyl-Leucyl-Phenylalanine; Valyl-Lysyl-Tyrosine; Valyl-Phenylalanyl-Arginine; Valyl-Prolyl-Tryptophan; Valyl-Seryl-Arginine; Valyl-Tryptophanyl-Phenylalanine; Valyl-Tryptophanyl-Valine; Valyl-Valine; Tryptophanyl-Glycyl-Aspartate; Hexanoate (N-C6:0); core 4; glcnac-alpha-1,4-core 1; de-Fuc form of PA6 (wo peptide linkage); cis-aconitate; 5beta-cholestane-3alpha,7alpha,26-triol; 7alpha-hydroxycholest-4-en-3-one; 7alpha,12alpha-dihydroxycholest-4-en-3-one; Glycylleucine; Glycyl-Phenylalanine; D-glucarate; maltohexaose; 2-methylbutyrylglycine; 3-methylcrotonoylglycine; N-Acetyl-Tyrosine; Vanil-Lactate; N-Acetylvanilalanine; 2-Methyl-3-Hydroxy-Butyrate; 3-Methyl-Glutaconate; 3-Methyl-Glutarate; Propionyl-Glycine; Mevalonate-Lactone; Tiglyl Glycine; Glutaconate; 3-Hydroxyisovaleric Acid; 5-Hydroxyhexanoic Acid; 7-Hydroxy-Octanoate; Ethylmalonic Acid; Hexanoyl-Glycine; Methyl-Succinate; Suberyl-Glycine; 7Z,10Z-Hexadecadienoic Acid; (Z,Z,Z)-7,10,13-Hexadecatrienoic Acid; Trans-Delta-2-Heptadecanoic Acid; Trans,Cis,Cis-2,11,14-Eicosatrienoic Acid; 5,8,11,14,17-Eicosapentenoic Acid; isobutyrylglycine; succinate semialdehyde; 16alpha-hydroxydehydroepiandrosterone; 2-hydroxyestradiol-17beta; 2-methoxyestrone; cholesterol-ester-palm; 15-deoxy-prostaglandin J2; tryptamine; S-adenosylmethioninamine; apoB100; apoC1; apoC2; apoC3; Dopamine-4-O-Glucuronide; Dopamine-3-O-Glucuronide; 4-S-Glutathionyl-5,6-Dihydroxyindoline; 5-S-Cysteinyldopamine; 5-S-glutathionyl-dopamine; 6,7-dihydroxy-1,2,3,4-tetrahydroisoquinoline; 1,2-dehydrosalsolinol; GD2; GD1a; 5-S-glutathionyl-L-dopa; 5-S-Cysteinylglycine Dopa; 5-S-cysteinyldopa; Galactosyl Glucosyl Ceramide; GA1; Ganglioside Gm1; GM1b; GD1b; GT1b; 3-Dehydrochenodeoxychollyc acid; 7oxo-3alpha-hydroxy-5beta-cholan-24-oic acid; 3-Dehydrocholic acid; 3oxo-7alpha,12alpha-Dihydroxy-5beta-cholan-24-oic acid; 3-dehydro-Deoxycholate; 3-dehydro-Lithocholate; Cholic acid-24glucuronide, CA-24G; Cholic acid 3-sulfate; Chenodeoxycholic acid-24glucuronide, CDCA-24G; Chenodeoxycholic acid-3glucuronide, CDCA-3G; Deoxycholic acid-24glucuronide, CDA-24G; Deoxycholic acid-3glucuronide, CDA-3G; Deoxycholic acid 3-sulfate; Glycocholic acid 3-sulfate; Glycochenodeoxycholic acid 3-sulfate; Glycodeoxycholic acid 3-sulfate; Glycoursodeoxycholic acid 3-sulfate; Hyocholic acid-24glucuronide, HCA-24G; Hyocholic acid-6glucuronide, HCA-6G; Hyodeoxycholic acid-24glucuronide, HDCA-24G; Hyodeoxycholic acid-6glucuronide, HDCA-6G; Hyocholic acid; gamma-Muricholate; Lithocholic acid-24glucuronide, CDCA-24G; Lithocholic acid-3glucuronide, CDCA-3G; Lithocholic acid 3-sulfate; Taurocholic acid 3-sulfate.
Boundary reactions, extracellular, closed by default: Taurochenodeoxycholic acid 3-sulfate; Taurodeoxycholic acid 3-sulfate; Taurohyocholic acid; N-(3alpha,6alpha,7alpha-Trihydroxy-5beta-cholan-24-oyl)taurine; Tauroursodeoxycholic acid 3-sulfate; 12-HT or M-VI, 12-hydroxy tacrolimus; 13,31-O-Didesmethyl-tacrolimus; 13-O-desmethyl tacrolimus, 13-DMT or M-I; 1,4-Dihydroxy-midazolam; 13,15-O-didesmethyl tacrolimus; 15,31-O-Didesmethyl-tacrolimus; 15-DMT or M-III, 15-O-desmethyl tacrolimus; 1-hydroxy S-ibuprofen; 1-hydroxy S-ibuprofen-glucuronide; 1'-OH-midazolam-glucuronide; 1'-OH-midazolam; 2-hydroxy-atorvastatin-acid / ortho-hydroxy-atorvastatin acid; 2-hydroxy-atorvastatin-acyl-glucuronide; 2-hydroxy-atorvastatin-lactone / ortho-hydroxy-atorvastatin lactone; 2-hydroxy-atorvastatin-lactone-glucuronide; 2-hydroxy-R-ibuprofen; 2-hydroxy-S-ibuprofen; 2-hydroxy S-ibuprofen-glucuronide; 31-DMT or M-II, 31-O-desmethyl tacrolimus; 3'-alpha,5'beta-dihydroxy-pravastatin / 3'-alpha5'beta6'beta-trihydroxy pravastatin; 3',5'-dihydrodiol-simvastatin-lactone form; 3-hydroxy R-ibuprofen; 3-hydroxy S-ibuprofen; 3-hydroxy S-ibuprofen-glucuronide; 3''-hydroxy-lovastatin acid form; 3'-hydroxy-simvastatin-acid form; 3-alpha-iso-pravastatin; 3-hydroxy-acetaminophen; 4-beta-OH-gliclazide; 4-hydroxy-atorvastatin-acid / para-hydroxy-atorvastatin acid; 4-hydroxy-atorvastatin-lactone / para-hydroxy-atorvastatin lactone; 4-OH-midazolam-glucuronide; 4-OH-midazolam; 3-keto-5,6,-dihydroxy-pravastatin; 5,6-epoxy-3-alpha-iso-pravastatin; 5-hydroxy-fluvastatin; 5-hydroxy-fluvastatin-glucuronide; 6-alpha-OH-gliclazide; 6-beta-OH-gliclazide; 6-beta-OH-gliclazide-glucuronide; 6'-beta-carboxy-simvastatin-acid form; 6-epipravastatin; 6'-beta-hydroxy-lovastatin lactone form; 6'-beta-hydroxy-methyl-simvastatin-acid form; 6'-beta-hydroxy simvastatin acid; 6'-exomethylene-lovastatin-acid form; 6'-exomethylene-lovastatin lactone form; 6-hydroxy-fluvastatin; 6-hydroxy-fluvastatin-glucuronide; 7-alpha-OH-gliclazide; 7-beta-OH-gliclazide; 7-beta-OH-gliclazide-glucuronide; 7-hydroxy-3-alpha-iso-pravastatin; Acetaminophen glucuronide; acetaminophen-glutathione-conjugate; AM19 (cyclosporine); AM1A4N (cyclosporine); AM1Ac (cyclosporine); AM1A (cyclosporine); AM1AL (cyclosporine); AM1c4N9 (cyclosporine); AM1c9 (cyclosporine); AM1c (cyclosporine); AM1c-glucuronide (cyclosporine); AM1 (cyclosporine); AM4N9 (cyclosporine); AM4N (cyclosporine); AM9 (cyclosporine); atorvastatin-acid; atorvastatin-lactone; R-carboxy ibuprofen; S-carboxy ibuprofen; S-carboxy ibuprofen glucuronide; carboxy-gliclazide; cerivastatin; cerivastatin-M1; cerivastatin-M23; cerivastatin-M24; cyclosporine; cyclosporine-sulphate; cysteine-conjugate-acetaminophen; deoxy-fluvastatin-dinor; N-desisopropyl-fluvastatin; dehydro-gliclazide; 31-O-Desmethyl,19-Hydroxy,37, 39-Epoxy-tacrolimus; fluvastatin; des-isopropyl-dihydro-fluvastatin-tetranor; des-isopropyl-dihydro-fluvastatin-tetranor-glucuronide; glucuronide-conjugate of 3-methoxy-acetaminophen; Gliclazide; glucuronide-thiomethyl-acetaminophen conjugate; ibuprofen-S; ibuprofen acyl glucuronide; 3'-hydroxy-iso-delta-4',5'-hydroxy acid form of lovastatin; Losartan-E3174/ losartan-M6; Losartan; Losartan-N1-glucuronide; Losartan-M1; Losartan-M2; Losartan-M4 (glucuronide derivative); Losartan-M5; Losartan-N2-glucuronide / Losartan-M7; lovastatin lactone form; Midazolam; Midazolam-glucuronide; acetaminophen-mercapturate-conjugate/N-acetyl-cysteine-acetaminophen; Methyl-hydroxy-gliclazide; N-desmethyl-rosuvastatin; acid metabolite of nifedipine; lactone form of nifedipine; Nitropyridine metabolite of nifedipine; hydroxy metabolite of nifedipine; oxypurinol-1-riboside; oxypurinol-7-riboside; des-isoproylpropionic-acid-fluvastatin; pitavastatin; pitavastatin-lactone; pitavastatin-M3; pravastatin glucuronide; rosuvastatin; rosuvastatin-5S-lactone; sulphate-conjugate-3-methoxy-acetaminophen; simvastatin lactone form; simvastatin dihydroxy acid form; sulphate-conjugate of thiomethyl-acetaminophen; Tacrolimus; threo-isomer of fluvastain; trans-lactone-fluvastatin; Torasemide; Torasemide-M1; Torasemide-M3; Torasemide-M5; triol metabolite of pravastatin; thiomethyl-sulphoxide-acetaminophen-glucuronide; thiomethyl-sulphoxide-acetaminophen-sulphate; 1-alpha,25-dihydroxyvitamin D2; 1,2-diacylglycerol-chylomicron pool; fatty acid-chylomicron pool; 1-acylglycerol-chylomicron pool; 1,2-diacylglycerol-VLDL pool; fatty acid-VLDL pool; 1-acylglycerol-VLDL pool; fatty acid-uptake pool; (13Z)-octadecenoic acid; (7Z)-octadecenoic acid; (7Z)-tetradecenoic acid.
Boundary reactions, extracellular, closed by default: 7-palmitoleic acid; 9-heptadecylenic acid; carbonate; 20-hydroxy-arachidonate; xenobiotics; N-formyl-L-glutamate; dehydrocholic acid; omega-muricholic acid; taurohyocholic acid; glycohyocholic acid; glycohyodeoxycholic acid; glycodehydrocholic acid; hyocholic acid; tauro-omega-muricholic acid; taurodehydrocholic acid; tauro-hyodeoxycholic acid.
Boundary reactions, extracellular, both ways: 4-(n-nitrosomethylamino)-1-(3-pyridyl)-1-butanone; TAG-extraction; propanoate; butyrate; valeric acid; hexanoic acid; octanoic acid; nonanoic acid; decanoic acid; glucose; linoleate; linolenate; phytanic acid; histidine; isoleucine; leucine; lysine; methionine; phenylalanine; threonine; tryptophan; valine; H2O; O2; HDL; chylomicron remnant; VLDL remnant; LDL remnant; CO2; alanine; asparagine; glutamine; tyrosine; cysteine; arginine; glycine; proline; serine; aspartate; glutamate; Pi; NH3; sulfate; urate; Fe2+; HCO3-; H+; choline; ethanolamine; glycerol; acetate; ornithine; sulfite; methylimidazoleacetic acid; 4-aminobutyrate; dopamine; noradrenaline; 5-hydroxy-L-tryptophan; adrenaline; Fe3+; D-aspartate; D-alanine; ethanol; 5-formyl-THF; lactose; H2S; 1-methylnicotinamide; thiamin-P; thiamin-PPP; heme; biotin; biocytin; keratan sulfate I; keratan sulfate II (core 2-linked); keratan sulfate II (core 4-linked); chondroitin sulfate A (GalNAc4S-GlcA) proteoglycan; chondroitin sulfate B - dermatan sulfate (IdoA2S-GalNAc4S) proteoglycan; chondroitin sulfate C (GalNAc6S-GlcA) proteoglycan; chondroitin sulfate D (GlcNAc6S-GlcA2S) proteoglycan; chondroitin sulfate E (GalNAc4,6diS-GlcA) proteoglycan; hyaluronate; de-Fuc form of PA6; n2m2nmasn; sialyl-Tn antigen; estradiol-17beta 3-glucuronide; sarcosine; acetoacetate; pyruvate; (R)-3-hydroxybutanoate; L-lactate; D-lactate; mannose; xylitol; fructose; galactose; ADP-ribose; nicotinate; riboflavin; pyridoxine; pantothenate; folate; retinol; iodide; nitrite; chloride; alpha-tocopherol; alpha-tocotrienol; gamma-tocopherol; ITP; dITP; ascorbate; thiamin; hydrogen-cyanide; homoserine; leukotriene F4; oxalate; lipoic acid; glucosamine; 2-acetyl-1-alkyl-sn-glycero-3-phosphocholine; citrulline; D-xylose; glycophosphatidylinositol-(GPI)-anchored-protein-precursor; 13-cis-retinoyl-glucuronide; 24R,25-dihyoxyvitamin D2; 25-hydroxyvitamin D2; calcidiol; 2-hydroxybutyrate; 2-methylcitrate; 3,4-dihydroxyphenylethyleneglycol; L-dopa; cGMP; L-3-amino-isobutanoate; D-3-amino-isobutanoate; 4-hydroxy-debrisoquine; 4-hydroxyphenylacetate; isocaproic-aldehyde; 4-pyridoxate; 5-alpha-dihydrotestosterone; pentaglutamyl-folate(DHF); 5-hydroxy-omeprazole; 5-methyl-THF; pentaglutamyl-folate(THF); hexaglutamyl-folate(DHF); heptaglutamyl-folate(DHF); L-arabitol; acetaldehyde; acetone; 3,8-LD1; disialylgalactosylgloboside; adenine.
Boundary reactions, extracellular, both ways: adenosine; ADP; ADP-ribose-2-phosphate; etiocholan-3alpha-ol-17-one 3-glucuronide; 1-alkyl-2-lysoglycerol-3-phosphocholine; AKG; beta-alanine; aldosterone; AMP; androsterone; androsterone-glucuronide; antipyrine; 20alpha-hydroxy-4-pregnen-3-one; aquacob(III)alamin; L-arabinose; bilirubin-bisglucuronoside; bilirubin; cAMP; beta-carotene; (-)-trans-carveol; cys-gly; cholate; glycocholate; taurocholate; glycochenodeoxycholate; taurochenodeoxycholate; cholesterol; citrate; CO; creatine; cytosine; L-carnitine; cortisol; corticosterone; cytidine; deoxycytidine; deoxyadenosine; debrisoquin; deoxyguanosine; dehydroascorbic acid; dehydroepiandrosterone sulfate; dihydrofolate; digalactosylceramidesulfate; deoxyinosine; edaravone; dopamine-3-O-sulfate; deoxyribose; deoxyuridine; estradiol-17beta; estrone 3-sulfate; formate; fucacgalfucgalacglcgalgluside heparan sulfate; IV3Neu5Ac,III4Fuc-Lc4Cer; fucfucfucgalacglc13galacglcgal14acglcgalgluside heparan sulfate; globoside; GD1c; GDP; betaine; glycerate; GMP; GP1calpha; GQ1b; GQ1balpha; guanosine; GT1a; GSSG; GSH; GTP; H2O2; 4-hydroxy-17beta-estradiol; hypoxanthine; IMP; inositol; inosine; cystine; leukotriene A4; leukotriene B4; leukotriene C4; LTD4; leukotriene E4; limonene; maltose; methanol; L-metanephrine; 3-mercaptolactate-cysteine-disulfide; methylglyoxal; NAD+; NADP+; nicotinamide; NO; norepinephrine sulfate; 9-O-acetylated-GD3; 9-O-acetylated-GT3; omeprazole; phenylacetylglutamine; progesterone; prostaglandin D2; prostaglandin E1; prostaglandin E2; prostaglandin F2alpha; pyridoxamine; pyridoxal; ribitol; retinoate; retinoyl-glucuronide; ribose; (S)-3-sulfolactate; sphinganine-1-phosphate; sphingosine-1-phosphate; serotonin; succinate; sucrose; taurine; thiocyanate; THF; thymidine; thyroxine; triiodothyronine; testosterone; thiosulfate; thromboxane A2; UDP; UMP; uracil; urea; uridine; vitamin D2; vitamin D3; galactosylglycerol; XTP; estriol; etiocholanolone; D-ornithine; D-arginine; ADP-glucose; ADP-mannose; D-ribulose; creatinine; glucose-1,6-bisphosphate; L-iduronic acid; D-glucitol; G00022; G00032; N-acetyl-D-mannosamine; orotate; pyridoxal-phosphate; xanthurenate; homovanillate; V3(NeuAc)2-Gb5Cer; n5m2masn.
Boundary reactions, extracellular, both ways: coproporphyrin I; coproporphyrin III; gpi_sig; dgpi_prot heparan sulfate; dem2emgacpail_prot heparan sulfate; glcnac-alpha-1,4-core 2; 3-deoxy-D-glycero-D-galacto-2-nonulosonic acid; spermine; glycogen; adrenic acid; eicosanoate; arachidonate; ATP; DPA; DHA; 1,2-diacylglycerol-LD-TAG pool; dihomo-gamma-linolenate; omega-3-arachidonic acid; elaidate; (S)-Glycerate; palmitate; palmitolate; cerotic acid; histamine; margaric acid; lignocerate; gamma-linolenate; 2-lysolecithin pool; 1-acylglycerol-3P pool; nervonic acid; stearate; oleate; PC-LD pool; PG-CL pool; Phytanate; PS-LD pool; pentadecylic acid; retinyl-ester; stearidonic acid; TAG-VLDL pool; (6Z,9Z,12Z,15Z,18Z,21Z)-THA; (9Z,12Z,15Z,18Z,21Z)-TPA; (6Z,9Z,12Z,15Z,18Z)-TPA; (9Z,12Z,15Z,18Z)-TTA; EPA; myristic acid; cis-vaccenic acid; cholesterol-ester pool; cholest-5-ene-3beta,7alpha,25-triol; cholest-5-ene-3beta,7alpha,27-triol; CTP; dGMP; dGTP; glycerone; DHAP; FAD; formaldehyde; glucose-1-phosphate; 3-ketolactose; uroporphyrinogen I; coproporphyrinogen I; GM1; PRPP; UDP-glucose; CDP; apoA1; MAM00186s; chitobiose; Chenodeoxycholate; taurolithocholate; glycolithocholate; tauroursodeoxycholate; glycoursodeoxycholate; sulfochenodeoxycholate; lithocholate; ursodeoxycholate; sulfoglycolithocholate; sulfotaurolithocholate; prostaglandin A1; prostaglandin A2; prostaglandin B2; prostaglandin E3; prostaglandin F1alpha; malonyl-CoA; eicosanoyl-CoA; CoA; 3-oxodocosanoyl-CoA; hypothiocyanite; Cyanosulfurous Acid Anion; Cyanate; 2,3-cyclic-UMP; 3-UMP; hypochlorite; nitryl-chloride; gamma-CEHC-glucuronide; gamma-carboxyethyl-hydroxychroman; ceramide pool; hepoxilin A3; 3-Hydroxy Butyryl Carnitine; 3-Hydroxydodecanoylcarnitine; 3-Hydroxydecanoylcarnitine; 3-Hydroxyhexadecenoylcarnitine; 3-Hydroxyhexadecanoylcarnitine; 3-Hydroxy-Isovaleryl Carnitine; 3-Hydroxyoctadecadienoylcarnitine; 3-Hydroxyoctadecanoyl Carnitine; 3-Hydroxy-Tetradecanoyl Carnitine; 3-Hydroxy Tetradecenoyl-7-Carnitine; 3-Hydroxy Trans7,10-Hexadecadienoyl Carnitine; 3-Hydroxy Trans5,8Tetradecadienoyl Carnitine; Decanoyl Carnitine; Dodecanedioyl Carnitine; Hexadecanedioic Acid Mono-L-Carnitine Ester; O-butanoylcarnitine; Tiglyl Carnitine; Glutaryl Carnitine; Hexanoyl Carnitine; Adipoyl Carnitine; L-octanoylcarnitine; Suberyl Carnitine; cis-erucic acid; behenic acid; Docosanedioicacid; Isovaleryl Carnitine; trans-4-hydroxy-L-proline; carnosine; 3alpha,12alpha-dihydroxy-5beta-cholanate; Glycylsarcosine; taurodeoxycholate; FMN; ubiquinone; ubiquinol; 4-hydroxyphenylpyruvate; 3-methyl-2-oxobutyrate; 2-oxo-3-methylvalerate; 4-methyl-2-oxopentanoate; 5-oxoproline; SAH; anthranilate; N-carbamoyl-L-aspartate; 2-phospho-D-glycerate; 5-hydroxyindoleacetate; phosphocholine; L-cystathionine; dCMP; dimethylglycine; ethanolamine-phosphate; sn-glycerol-3-PC; glyceraldehyde; guanidinoacetate.
Boundary reactions, extracellular, both ways: homocysteine; isocitrate; 4-hydroxy-2-quinolinecarboxylic acid; L-2-aminoadipate; kynurenine; PEP; quinolinate; xanthosine; 3-phospho-D-glycerate; 3-hydroxyanthranilate; UDP-glucuronate; 3-hydroxy-L-kynurenine; sn-glycerol-3-phosphate; argininosuccinate; O-acetylcarnitine; O-propanoylcarnitine; (6Z,9Z)-octadecadienoylcarnitine; octadecenoylcarnitine(5); stearoylcarnitine; L-palmitoylcarnitine; palmitoleoyl-carnitine; 8,9-EET; 12(S)-HPETE; 15(S)-HPETE; 15-Keto-Prostaglandin F2A; 2-oxoadipate; 4-hydroxyphenyllactate; 3-hydroxyisobutyrate; hydracrylate; 3-(3-Hydroxy-Phenyl)Propionate Hydroxy Derivative Glucuronide; 3-Methylhistidine; 4-acetamidobutanoate; gamma-butyrobetaine; dihydrothymine; 5,6-Dihydrouracil; 5(S)-HPETE; provitamin D3; Acetyl-Glycine; N-acetylornithine; Adipic Acid; SAM; biliverdin; (S)-2-aminobutanoate; N-acetylmethionine; 13(S)-HPODE; 5(S)-HETE; prostaglandin J2; lipoxin A4; anandamide; 5,6-EET; 11,12-EET; 14,15-EET; 9(10)-EpOME; 12(13)-EpOME; 6-oxo-prostaglandin F1alpha; beta-hydroxy-beta-methylbutyrate; 3-O-methyldopa; 6-trans-LTB4; 15(S)-HETrE; 15-deoxy-PGD2; androsterone sulfate; 15(S)-HEPE; leukotriene B5; 14,15-DiHETE; cortisone; Dodecanedioic Acid; (9E)-octadecenoylcarnitine; methylmalonate; Hexadecanediocacid; homogentisate; Homocitrulline; hexanoyl-CoA; linoleic-carnitine; L-pipecolate; (R)-mevalonate; L-hydroxylysine; Sebacicacid; Suberic Acid; N6,N6,N6-trimethyl-L-lysine; tetradecenoylcarnitine(5); thromboxane B2; urocanate; 10-HETE; 3-(3-Hydroxy-Phenyl)Propionate; 3-methoxytyramine; 5-aminolevulinate; D-Arabitol; N-acetyl-L-glutamate; allantoin; cis-gondoic acid; lauric acid; glycolate; phenylacetate; 3-phosphoserine; hippurate; benzoate; P-Cresol; P-Cresol Sulfate; normetanephrine; 16alpha-hydroxyestrone; retinal; maltotetraose; L-Prolinylglycine; dihydrobiopterin; tetrahydrobiopterin; Aspartyl-Glutamyl-Proline; Aspartyl-Methionyl-Aspartate; SM pool; L-Homocystine; F1alpha; N-acetylgalactosamine; N-acetylneuraminate; creatine-phosphate; azelaic acid; O-methylhippurate; glycogenin G4G4; 3alpha,7alpha-dihydroxy-5beta-cholestanate; 3alpha,7alpha,12alpha-trihydroxy-5beta-cholestanate; 7-Ketolithocholate; 2-oxobutyrate; D-gluconic acid; fumarate; Glycylproline; malate; PPi; indoleacetate; NH4+; galactitol; glucuronate; putrescine; spermidine; xanthine; 4-hydroxybenzoate; 3,4-dihydroxyphenylacetate; phenylpyruvate; tyramine; 2-hydroxyphenylacetate; lanosterol; vanillylmandelate; glyoxalate; isovalerylglycine; Succinylacetone; 2-Hydroxy-3-Methyl-Valerate; 2-Hydroxy-Isovalerate; 2-Methyl-3-Hydroxy-Valerate; 3-Hydroxy-3-Methyl-Glutarate; 3-Hydroxy-Glutarate; 3-Hydroxy-Adipate; 3-Hydroxy-Sebacic Acid; 3-Hydoxy-Suberic Acid.
Boundary reactions, extracellular, both ways: 4-Hydroxy-Butyrate; N-acetyl-L-cysteine; 4-coumarate; 15(R)-HEPE; ecgonine-methyl ester; 12-hydroxy-arachidonate; 18-hydroxy-arachidonate; squalene; 5-guanidino-2-oxopentanoate; 4-androstene-3,17-dione; dehydroepiandrosterone; 5alpha-androstane-3,17-dione; 5alpha-androstane-3alpha,17beta-diol; estrone; 2-hydroxyestrone; 2-methoxyestradiol-17beta; 21-hydroxyallopregnanolone; 11-deoxycortisol; 11-deoxycorticosterone; pregnenolone; allopregnanolone; 17alpha-hydroxyprogesterone; 17alpha-hydroxypregnenolone; 5alpha-pregnane-3,20-dione; pregnenolone sulfate; 17alpha-hydroxypregnenolone sulfate; 24-hydroxycholesterol; 26-hydroxycholesterol; 25-hydroxycholesterol; desmosterol; cholesterol-sulfate; 3-iodo-L-tyrosine; 3,5-diiodo-L-tyrosine; 13-cis-retinoate; 9-cis-retinoate; 2,5-dihydroxybenzoate; 3,4-dihydroxymandelate; formyl-N-acetyl-5-methoxykynurenamine; peroxynitrite; (18R)-HEPE; 5(S)-HEPE; 5,15-DiHETE; 11-dehydro-thromboxane B2; 4-hydroxy-2-nonenal; homocysteine-thiolactone; gamma-glutamyl-cysteine; N8-acetylspermidine; 5-methoxytryptophol; melatonin; 6-hydroxymelatonin; picolinic acid; N-methylsalsolinol; salsolinol; uroporphyrin I; N-methylhistamine; porphobilinogen; 1,3-diaminopropane; methylamine; propane-1,2-diol; L-xylulose; D-xylulose; malonic-dialdehyde; sphingosine; hexadecenoylcarnitine(9); imidazole-4-acetate; 5-hydroxytryptophol; 5,10-methylene-THF; protoporphyrin; aminoacetone; quinonoid dihydrobiopterin; sphinganine; selenomethionine; N1-acetylspermidine; calcitriol; pristanic acid; 12,13-hydroxyoctadec-9(z)-enoate; 9,10-hydroxyoctadec-12(Z)-enoate; fructose-1,6-bisphosphate; cocaine; 5-amino-2-oxopentanoic acid; apoE; Dopamine 4-O-Sulphate; GD3; glucosylceramide pool; GM3; CMP-N-acetylneuraminate; 3,4-Dihydroxyphenylethanol; PI pool; 12(S)-HHT; NADH; Ursodeoxycholic acid 3-sulfate; 3'-S-hydroxy-pravastatin; 3'-S-hydroxy-pravastatin-tetranor; acetaminophen/paracetamol; allopurinol; desacyl dehydro-pravastatin; ibuprofen-R; oxypurinol; pravastatin; sulphate-conjugate-acetaminophen; taurine conjugate of S-ibuprofen; 2-arachidonoylglycerol; TAG-chylomicron pool; (10Z)-heptadecenoic acid; (11Z,14Z)-eicosadienoic acid; (11Z,14Z,17Z)-eicosatrienoic acid; (13Z)-eicosenoic acid; (13Z,16Z)-docosadienoic acid; 10,13,16,19-docosatetraenoic acid; 10,13,16-docosatriynoic acid; 12,15,18,21-tetracosatetraenoic acid; 13,16,19-docosatrienoic acid; 8,11-eicosadienoic acid; 9-eicosenoic acid; cis-cetoleic acid; henicosanoic acid; mead acid; nonadecylic acid; physeteric acid; tricosanoic acid; tridecylic acid; ximenic acid; bile-PC pool; retinyl palmitate; biomass; chenodiol; LacCer pool; steroids; arachidonate derivatives; 1,2-diacylglycerol-LD-PC pool.